One subsystem of ecModel_batch (SysBioChalmers/EnzymeConstrained_humanModels), a genome-scale metabolic model of Homo sapiens: 989 reactions and 120 genes (part 4 of 5).

reaction | equation | compartment | EC | gene rule | PMID
(reversible) (No2) | 0.00023148 prot_O95573 [extracellular] + pmet_HMR_1250_REV [endoplasmic reticulum] -> 20-COOH-LTB4 [endoplasmic reticulum] + ATP [endoplasmic reticulum] + CoA [endoplasmic reticulum] | several | - | ACSL3 | -
(reversible) (No3) | 0.00023148 prot_O14975 [extracellular] + pmet_HMR_1250_REV [endoplasmic reticulum] -> 20-COOH-LTB4 [endoplasmic reticulum] + ATP [endoplasmic reticulum] + CoA [endoplasmic reticulum] | several | - | SLC27A2 | -
(reversible) (No4) | 0.00023148 prot_P33121 [extracellular] + pmet_HMR_1250_REV [endoplasmic reticulum] -> 20-COOH-LTB4 [endoplasmic reticulum] + ATP [endoplasmic reticulum] + CoA [endoplasmic reticulum] | several | - | ACSL1 | -
(reversible) (No5) | 0.00023148 prot_Q9ULC5 [extracellular] + pmet_HMR_1250_REV [endoplasmic reticulum] -> 20-COOH-LTB4 [endoplasmic reticulum] + ATP [endoplasmic reticulum] + CoA [endoplasmic reticulum] | several | - | ACSL5 | -
(No2) | 0.0095785 prot_O95573 [extracellular] + pmet_HMR_1250 [endoplasmic reticulum] -> 20-CoA-20-oxo-LTB4 [endoplasmic reticulum] + AMP [endoplasmic reticulum] + PPi [endoplasmic reticulum] | several | - | ACSL3 | -
(No3) | 0.0095785 prot_O14975 [extracellular] + pmet_HMR_1250 [endoplasmic reticulum] -> 20-CoA-20-oxo-LTB4 [endoplasmic reticulum] + AMP [endoplasmic reticulum] + PPi [endoplasmic reticulum] | several | - | SLC27A2 | -
(No4) | 0.0095785 prot_P33121 [extracellular] + pmet_HMR_1250 [endoplasmic reticulum] -> 20-CoA-20-oxo-LTB4 [endoplasmic reticulum] + AMP [endoplasmic reticulum] + PPi [endoplasmic reticulum] | several | - | ACSL1 | -
(No5) | 0.0095785 prot_Q9ULC5 [extracellular] + pmet_HMR_1250 [endoplasmic reticulum] -> 20-CoA-20-oxo-LTB4 [endoplasmic reticulum] + AMP [endoplasmic reticulum] + PPi [endoplasmic reticulum] | several | - | ACSL5 | -
(reversible) (No2) | 7.9365e-05 prot_P05091 [extracellular] + pmet_HMR_1134_REV [endoplasmic reticulum] -> 20-COOH-LTB4 [endoplasmic reticulum] + 2 H+ [endoplasmic reticulum] + NADH [endoplasmic reticulum] | several | - | ALDH2 | -
(reversible) (No3) | 7.9365e-05 prot_P30837 [extracellular] + pmet_HMR_1134_REV [endoplasmic reticulum] -> 20-COOH-LTB4 [endoplasmic reticulum] + 2 H+ [endoplasmic reticulum] + NADH [endoplasmic reticulum] | several | - | ALDH1B1 | -
(reversible) (No4) | 7.9365e-05 prot_P49189 [extracellular] + pmet_HMR_1134_REV [endoplasmic reticulum] -> 20-COOH-LTB4 [endoplasmic reticulum] + 2 H+ [endoplasmic reticulum] + NADH [endoplasmic reticulum] | several | - | ALDH9A1 | -
(reversible) (No5) | 7.9365e-05 prot_P49419 [extracellular] + pmet_HMR_1134_REV [endoplasmic reticulum] -> 20-COOH-LTB4 [endoplasmic reticulum] + 2 H+ [endoplasmic reticulum] + NADH [endoplasmic reticulum] | several | - | ALDH7A1 | -
(arm) | 5-oxo-6-trans-LTB4 + H+ + NADPH -> pmet_HMR_1146 | cytosol | - | DHRS4 or CBR1 | -
(No1) | 1.5518e-06 prot_Q9BTZ2 [extracellular] + pmet_HMR_1146 [cytosol] -> 6-trans-LTB4 [cytosol] + NADP+ [cytosol] | several | - | DHRS4 | -
(reversible) (arm) | 6-trans-LTB4 + NADP+ -> pmet_HMR_1146_REV | cytosol | - | DHRS4 or CBR1 | -
(reversible) (No1) | 1.1431e-06 prot_Q9BTZ2 [extracellular] + pmet_HMR_1146_REV [cytosol] -> 5-oxo-6-trans-LTB4 [cytosol] + H+ [cytosol] + NADPH [cytosol] | several | - | DHRS4 | -
(arm) | 5-oxo-6-trans-LTB4 + H+ + NADPH -> pmet_HMR_1149 | cytosol | - | CYP2D6 or CYP3A5 or CYP1B1 or CYP2S1 or CYP4F12 or CYP2B6 | -
(No1) | 2.1786e-05 prot_P10635 [extracellular] + pmet_HMR_1149 [cytosol] -> 6,7-dihydro-5-oxo-LTB4 [cytosol] + NADP+ [cytosol] | several | - | CYP2D6 | -
(arm) | 6,7-dihydro-5-oxo-LTB4 + H+ + NADPH -> pmet_HMR_1153 | cytosol | - | CYP2D6 or CYP3A5 or CYP1B1 or CYP2S1 or CYP4F12 or CYP2B6 | -
(No1) | 2.1786e-05 prot_P10635 [extracellular] + pmet_HMR_1153 [cytosol] -> 6,7-dihydro-LTB4 [cytosol] + NADP+ [cytosol] | several | - | CYP2D6 | -
(reversible) (arm) | 6,7-dihydro-LTB4 + NADP+ -> pmet_HMR_1153_REV | cytosol | - | CYP2D6 or CYP3A5 or CYP1B1 or CYP2S1 or CYP4F12 or CYP2B6 | -
(reversible) (No1) | 2.2694e-06 prot_P10635 [extracellular] + pmet_HMR_1153_REV [cytosol] -> 6,7-dihydro-5-oxo-LTB4 [cytosol] + H+ [cytosol] + NADPH [cytosol] | several | - | CYP2D6 | -
(reversible) (arm) | 6,7-dihydro-5-oxo-LTB4 + NADP+ -> pmet_HMR_1149_REV | cytosol | - | CYP2D6 or CYP3A5 or CYP1B1 or CYP2S1 or CYP4F12 or CYP2B6 | -
(reversible) (No1) | 2.2694e-06 prot_P10635 [extracellular] + pmet_HMR_1149_REV [cytosol] -> 5-oxo-6-trans-LTB4 [cytosol] + H+ [cytosol] + NADPH [cytosol] | several | - | CYP2D6 | -
(reversible) (No2) | 2.2694e-06 prot_P20815 [extracellular] + pmet_HMR_1149_REV [cytosol] -> 5-oxo-6-trans-LTB4 [cytosol] + H+ [cytosol] + NADPH [cytosol] | several | - | CYP3A5 | -
(reversible) (No3) | 2.2694e-06 prot_Q16678 [extracellular] + pmet_HMR_1149_REV [cytosol] -> 5-oxo-6-trans-LTB4 [cytosol] + H+ [cytosol] + NADPH [cytosol] | several | - | CYP1B1 | -
(reversible) (No4) | 2.2694e-06 prot_Q96SQ9 [extracellular] + pmet_HMR_1149_REV [cytosol] -> 5-oxo-6-trans-LTB4 [cytosol] + H+ [cytosol] + NADPH [cytosol] | several | - | CYP2S1 | -
(reversible) (No5) | 2.2694e-06 prot_Q9HCS2 [extracellular] + pmet_HMR_1149_REV [cytosol] -> 5-oxo-6-trans-LTB4 [cytosol] + H+ [cytosol] + NADPH [cytosol] | several | - | CYP4F12 | -
(reversible) (No6) | 6.5669e-06 prot_P20813 [extracellular] + pmet_HMR_1149_REV [cytosol] -> 5-oxo-6-trans-LTB4 [cytosol] + H+ [cytosol] + NADPH [cytosol] | several | - | CYP2B6 | -
(reversible) (arm) | 6,7-dihydro-5-oxo-LTB4 + ATP + CoA -> pmet_HMR_1157_REV | cytosol | - | ACSL4 or ACSL3 or SLC27A2 or ACSL1 or ACSL5 | -
(reversible) (No1) | 0.0095785 prot_O60488 [extracellular] + pmet_HMR_1157_REV [cytosol] -> 5-oxo-12(R)-hydroxy-eicosa-(8E,10E,14Z)-trienoyl-CoA [cytosol] + AMP [cytosol] + PPi [cytosol] | several | - | ACSL4 | -
(arm) | 5-oxo-12(R)-hydroxy-eicosa-(8E,10E,14Z)-trienoyl-CoA + AMP + PPi -> pmet_HMR_1157 | cytosol | - | ACSL4 or ACSL3 or SLC27A2 or ACSL1 or ACSL5 | -
(No1) | 0.00023148 prot_O60488 [extracellular] + pmet_HMR_1157 [cytosol] -> 6,7-dihydro-5-oxo-LTB4 [cytosol] + ATP [cytosol] + CoA [cytosol] | several | - | ACSL4 | -
(No2) | 0.00023148 prot_O95573 [extracellular] + pmet_HMR_1157 [cytosol] -> 6,7-dihydro-5-oxo-LTB4 [cytosol] + ATP [cytosol] + CoA [cytosol] | several | - | ACSL3 | -
(No3) | 0.00023148 prot_O14975 [extracellular] + pmet_HMR_1157 [cytosol] -> 6,7-dihydro-5-oxo-LTB4 [cytosol] + ATP [cytosol] + CoA [cytosol] | several | - | SLC27A2 | -
(No4) | 0.00023148 prot_P33121 [extracellular] + pmet_HMR_1157 [cytosol] -> 6,7-dihydro-5-oxo-LTB4 [cytosol] + ATP [cytosol] + CoA [cytosol] | several | - | ACSL1 | -
(No5) | 0.00023148 prot_Q9ULC5 [extracellular] + pmet_HMR_1157 [cytosol] -> 6,7-dihydro-5-oxo-LTB4 [cytosol] + ATP [cytosol] + CoA [cytosol] | several | - | ACSL5 | -
(reversible) (No2) | 0.0095785 prot_O95573 [extracellular] + pmet_HMR_1157_REV [cytosol] -> 5-oxo-12(R)-hydroxy-eicosa-(8E,10E,14Z)-trienoyl-CoA [cytosol] + AMP [cytosol] + PPi [cytosol] | several | - | ACSL3 | -
(reversible) (No3) | 0.0095785 prot_O14975 [extracellular] + pmet_HMR_1157_REV [cytosol] -> 5-oxo-12(R)-hydroxy-eicosa-(8E,10E,14Z)-trienoyl-CoA [cytosol] + AMP [cytosol] + PPi [cytosol] | several | - | SLC27A2 | -
(reversible) (No4) | 0.0095785 prot_P33121 [extracellular] + pmet_HMR_1157_REV [cytosol] -> 5-oxo-12(R)-hydroxy-eicosa-(8E,10E,14Z)-trienoyl-CoA [cytosol] + AMP [cytosol] + PPi [cytosol] | several | - | ACSL1 | -
(reversible) (No5) | 0.0095785 prot_Q9ULC5 [extracellular] + pmet_HMR_1157_REV [cytosol] -> 5-oxo-12(R)-hydroxy-eicosa-(8E,10E,14Z)-trienoyl-CoA [cytosol] + AMP [cytosol] + PPi [cytosol] | several | - | ACSL5 | -
(reversible) (No2) | 2.2694e-06 prot_P20815 [extracellular] + pmet_HMR_1153_REV [cytosol] -> 6,7-dihydro-5-oxo-LTB4 [cytosol] + H+ [cytosol] + NADPH [cytosol] | several | - | CYP3A5 | -
(reversible) (No3) | 2.2694e-06 prot_Q16678 [extracellular] + pmet_HMR_1153_REV [cytosol] -> 6,7-dihydro-5-oxo-LTB4 [cytosol] + H+ [cytosol] + NADPH [cytosol] | several | - | CYP1B1 | -
(reversible) (No4) | 2.2694e-06 prot_Q96SQ9 [extracellular] + pmet_HMR_1153_REV [cytosol] -> 6,7-dihydro-5-oxo-LTB4 [cytosol] + H+ [cytosol] + NADPH [cytosol] | several | - | CYP2S1 | -
(reversible) (No5) | 2.2694e-06 prot_Q9HCS2 [extracellular] + pmet_HMR_1153_REV [cytosol] -> 6,7-dihydro-5-oxo-LTB4 [cytosol] + H+ [cytosol] + NADPH [cytosol] | several | - | CYP4F12 | -
(reversible) (No6) | 6.5669e-06 prot_P20813 [extracellular] + pmet_HMR_1153_REV [cytosol] -> 6,7-dihydro-5-oxo-LTB4 [cytosol] + H+ [cytosol] + NADPH [cytosol] | several | - | CYP2B6 | -
(No2) | 2.1786e-05 prot_P20815 [extracellular] + pmet_HMR_1153 [cytosol] -> 6,7-dihydro-LTB4 [cytosol] + NADP+ [cytosol] | several | - | CYP3A5 | -
(No3) | 2.1786e-05 prot_Q16678 [extracellular] + pmet_HMR_1153 [cytosol] -> 6,7-dihydro-LTB4 [cytosol] + NADP+ [cytosol] | several | - | CYP1B1 | -
(No4) | 2.1786e-05 prot_Q96SQ9 [extracellular] + pmet_HMR_1153 [cytosol] -> 6,7-dihydro-LTB4 [cytosol] + NADP+ [cytosol] | several | - | CYP2S1 | -
(No5) | 2.1786e-05 prot_Q9HCS2 [extracellular] + pmet_HMR_1153 [cytosol] -> 6,7-dihydro-LTB4 [cytosol] + NADP+ [cytosol] | several | - | CYP4F12 | -
(No6) | 1.177e-05 prot_P20813 [extracellular] + pmet_HMR_1153 [cytosol] -> 6,7-dihydro-LTB4 [cytosol] + NADP+ [cytosol] | several | - | CYP2B6 | -
(No2) | 2.1786e-05 prot_P20815 [extracellular] + pmet_HMR_1149 [cytosol] -> 6,7-dihydro-5-oxo-LTB4 [cytosol] + NADP+ [cytosol] | several | - | CYP3A5 | -
(No3) | 2.1786e-05 prot_Q16678 [extracellular] + pmet_HMR_1149 [cytosol] -> 6,7-dihydro-5-oxo-LTB4 [cytosol] + NADP+ [cytosol] | several | - | CYP1B1 | -
(No4) | 2.1786e-05 prot_Q96SQ9 [extracellular] + pmet_HMR_1149 [cytosol] -> 6,7-dihydro-5-oxo-LTB4 [cytosol] + NADP+ [cytosol] | several | - | CYP2S1 | -
(No5) | 2.1786e-05 prot_Q9HCS2 [extracellular] + pmet_HMR_1149 [cytosol] -> 6,7-dihydro-5-oxo-LTB4 [cytosol] + NADP+ [cytosol] | several | - | CYP4F12 | -
(No6) | 1.177e-05 prot_P20813 [extracellular] + pmet_HMR_1149 [cytosol] -> 6,7-dihydro-5-oxo-LTB4 [cytosol] + NADP+ [cytosol] | several | - | CYP2B6 | -
(reversible) (No2) | 1.1431e-06 prot_P16152 [extracellular] + pmet_HMR_1146_REV [cytosol] -> 5-oxo-6-trans-LTB4 [cytosol] + H+ [cytosol] + NADPH [cytosol] | several | - | CBR1 | -
(No2) | 1.5518e-06 prot_P16152 [extracellular] + pmet_HMR_1146 [cytosol] -> 6-trans-LTB4 [cytosol] + NADP+ [cytosol] | several | - | CBR1 | -
(arm) | 5-oxo-6-trans-LTB4 + H+ + NADPH -> pmet_HMR_1147 | mitochondria | - | DHRS4 or CBR1 | -
(No1) | 1.5518e-06 prot_Q9BTZ2 [extracellular] + pmet_HMR_1147 [mitochondria] -> 6-trans-LTB4 [mitochondria] + NADP+ [mitochondria] | several | - | DHRS4 | -
(reversible) (arm) | 6-trans-LTB4 + NADP+ -> pmet_HMR_1147_REV | mitochondria | - | DHRS4 or CBR1 | -
(reversible) (No1) | 1.1431e-06 prot_Q9BTZ2 [extracellular] + pmet_HMR_1147_REV [mitochondria] -> 5-oxo-6-trans-LTB4 [mitochondria] + H+ [mitochondria] + NADPH [mitochondria] | several | - | DHRS4 | -
(arm) | 5-oxo-6-trans-LTB4 + H+ + NADPH -> pmet_HMR_1150 | mitochondria | - | CYP2D6 or CYP3A5 or CYP1B1 or CYP2S1 or CYP4F12 or CYP2B6 | -
(No1) | 2.1786e-05 prot_P10635 [extracellular] + pmet_HMR_1150 [mitochondria] -> 6,7-dihydro-5-oxo-LTB4 [mitochondria] + NADP+ [mitochondria] | several | - | CYP2D6 | -
(arm) | 6,7-dihydro-5-oxo-LTB4 + H+ + NADPH -> pmet_HMR_1154 | mitochondria | - | CYP2D6 or CYP3A5 or CYP1B1 or CYP2S1 or CYP4F12 or CYP2B6 | -
(No1) | 2.1786e-05 prot_P10635 [extracellular] + pmet_HMR_1154 [mitochondria] -> 6,7-dihydro-LTB4 [mitochondria] + NADP+ [mitochondria] | several | - | CYP2D6 | -
(reversible) (arm) | 6,7-dihydro-LTB4 + NADP+ -> pmet_HMR_1154_REV | mitochondria | - | CYP2D6 or CYP3A5 or CYP1B1 or CYP2S1 or CYP4F12 or CYP2B6 | -
(reversible) (No1) | 2.2694e-06 prot_P10635 [extracellular] + pmet_HMR_1154_REV [mitochondria] -> 6,7-dihydro-5-oxo-LTB4 [mitochondria] + H+ [mitochondria] + NADPH [mitochondria] | several | - | CYP2D6 | -
(reversible) (arm) | 6,7-dihydro-5-oxo-LTB4 + NADP+ -> pmet_HMR_1150_REV | mitochondria | - | CYP2D6 or CYP3A5 or CYP1B1 or CYP2S1 or CYP4F12 or CYP2B6 | -
(reversible) (No1) | 2.2694e-06 prot_P10635 [extracellular] + pmet_HMR_1150_REV [mitochondria] -> 5-oxo-6-trans-LTB4 [mitochondria] + H+ [mitochondria] + NADPH [mitochondria] | several | - | CYP2D6 | -
(reversible) (No2) | 2.2694e-06 prot_P20815 [extracellular] + pmet_HMR_1150_REV [mitochondria] -> 5-oxo-6-trans-LTB4 [mitochondria] + H+ [mitochondria] + NADPH [mitochondria] | several | - | CYP3A5 | -
(reversible) (No3) | 2.2694e-06 prot_Q16678 [extracellular] + pmet_HMR_1150_REV [mitochondria] -> 5-oxo-6-trans-LTB4 [mitochondria] + H+ [mitochondria] + NADPH [mitochondria] | several | - | CYP1B1 | -
(reversible) (No4) | 2.2694e-06 prot_Q96SQ9 [extracellular] + pmet_HMR_1150_REV [mitochondria] -> 5-oxo-6-trans-LTB4 [mitochondria] + H+ [mitochondria] + NADPH [mitochondria] | several | - | CYP2S1 | -
(reversible) (No5) | 2.2694e-06 prot_Q9HCS2 [extracellular] + pmet_HMR_1150_REV [mitochondria] -> 5-oxo-6-trans-LTB4 [mitochondria] + H+ [mitochondria] + NADPH [mitochondria] | several | - | CYP4F12 | -
(reversible) (No6) | 6.5669e-06 prot_P20813 [extracellular] + pmet_HMR_1150_REV [mitochondria] -> 5-oxo-6-trans-LTB4 [mitochondria] + H+ [mitochondria] + NADPH [mitochondria] | several | - | CYP2B6 | -
(reversible) (arm) | 6,7-dihydro-5-oxo-LTB4 + ATP + CoA -> pmet_HMR_1158_REV | mitochondria | - | ACSL4 or ACSL3 or SLC27A2 or ACSL1 or ACSL5 | -
(reversible) (No1) | 0.0095785 prot_O60488 [extracellular] + pmet_HMR_1158_REV [mitochondria] -> 5-oxo-12(R)-hydroxy-eicosa-(8E,10E,14Z)-trienoyl-CoA [mitochondria] + AMP [mitochondria] + PPi [mitochondria] | several | - | ACSL4 | -
(arm) | 5-oxo-12(R)-hydroxy-eicosa-(8E,10E,14Z)-trienoyl-CoA + AMP + PPi -> pmet_HMR_1158 | mitochondria | - | ACSL4 or ACSL3 or SLC27A2 or ACSL1 or ACSL5 | -
(No1) | 0.00023148 prot_O60488 [extracellular] + pmet_HMR_1158 [mitochondria] -> 6,7-dihydro-5-oxo-LTB4 [mitochondria] + ATP [mitochondria] + CoA [mitochondria] | several | - | ACSL4 | -
(No2) | 0.00023148 prot_O95573 [extracellular] + pmet_HMR_1158 [mitochondria] -> 6,7-dihydro-5-oxo-LTB4 [mitochondria] + ATP [mitochondria] + CoA [mitochondria] | several | - | ACSL3 | -
(No3) | 0.00023148 prot_O14975 [extracellular] + pmet_HMR_1158 [mitochondria] -> 6,7-dihydro-5-oxo-LTB4 [mitochondria] + ATP [mitochondria] + CoA [mitochondria] | several | - | SLC27A2 | -
(No4) | 0.00023148 prot_P33121 [extracellular] + pmet_HMR_1158 [mitochondria] -> 6,7-dihydro-5-oxo-LTB4 [mitochondria] + ATP [mitochondria] + CoA [mitochondria] | several | - | ACSL1 | -
(No5) | 0.00023148 prot_Q9ULC5 [extracellular] + pmet_HMR_1158 [mitochondria] -> 6,7-dihydro-5-oxo-LTB4 [mitochondria] + ATP [mitochondria] + CoA [mitochondria] | several | - | ACSL5 | -
(arm) | 5-oxo-12(R)-hydroxy-eicosa-(8E,10E,14Z)-trienoyl-CoA + O2 -> pmet_HMR_1161 | mitochondria | - | ACOX3 or ACOX1 | -
(No1) | 12.8601 prot_O15254 [extracellular] + pmet_HMR_1161 [mitochondria] -> 5-oxo-12(R)-hydroxy-eicosa-(2E,8E,10E,14Z)-tetraenoyl-CoA [mitochondria] + H2O2 [mitochondria] | several | - | ACOX3 | -
(No1) | 5-oxo-12(R)-hydroxy-eicosa-(2E,8E,10E,14Z)-tetraenoyl-CoA [mitochondria] + H2O [mitochondria] + 4.9017e-08 prot_P30084 [extracellular] + 4.9017e-08 prot_P40939 [extracellular] + 4.9017e-08 prot_Q08426 [extracellular] -> 3(S),12(R)-dihydroxy-5-oxo-eicosa-(8E,10E,14Z)-trienoyl-CoA [mitochondria] | several | - | HADHA and EHHADH and ECHS1 | -
(No1) | 3(S),12(R)-dihydroxy-5-oxo-eicosa-(8E,10E,14Z)-trienoyl-CoA [mitochondria] + NAD+ [mitochondria] + 1.5288e-07 prot_P40939 [extracellular] + 1.5288e-07 prot_Q16836 [extracellular] + 1.5288e-07 prot_Q99714 [extracellular] -> 3,5-dioxo-12(R)-hydroxy-eicosa-(8E,10E,14Z)-trienoyl-CoA [mitochondria] + H+ [mitochondria] + NADH [mitochondria] | several | - | HSD17B10 and HADHA and HADH | -
(No1) | 3,5-dioxo-12(R)-hydroxy-eicosa-(8E,10E,14Z)-trienoyl-CoA [mitochondria] + CoA [mitochondria] + 1.8769e-05 prot_P40939 [extracellular] + 1.8769e-05 prot_P42765 [extracellular] + 1.8769e-05 prot_P55084 [extracellular] -> 3-oxo-10(R)-hydroxy-octadeca-(6E,8E,12Z)-trienoyl-CoA [mitochondria] + acetyl-CoA [mitochondria] | several | - | HADHA and HADHB and ACAA2 | -
(arm) | 3-oxo-10(R)-hydroxy-octadeca-(6E,8E,12Z)-trienoyl-CoA + H2O -> pmet_HMR_1170 | mitochondria | - | ACOT7 or ACOT2 or ACOT1 | -
(No1) | 8.4175e-07 prot_O00154 [extracellular] + pmet_HMR_1170 [mitochondria] -> 3-oxo-10(R)-hydroxy-octadeca-(6E,8E,12Z)-trienoate [mitochondria] + CoA [mitochondria] + H+ [mitochondria] | several | - | ACOT7 | -
(No2) | 8.4175e-07 prot_P49753 [extracellular] + pmet_HMR_1170 [mitochondria] -> 3-oxo-10(R)-hydroxy-octadeca-(6E,8E,12Z)-trienoate [mitochondria] + CoA [mitochondria] + H+ [mitochondria] | several | - | ACOT2 | -
(No3) | 8.4175e-07 prot_Q86TX2 [extracellular] + pmet_HMR_1170 [mitochondria] -> 3-oxo-10(R)-hydroxy-octadeca-(6E,8E,12Z)-trienoate [mitochondria] + CoA [mitochondria] + H+ [mitochondria] | several | - | ACOT1 | -
(No2) | 12.8601 prot_Q15067 [extracellular] + pmet_HMR_1161 [mitochondria] -> 5-oxo-12(R)-hydroxy-eicosa-(2E,8E,10E,14Z)-tetraenoyl-CoA [mitochondria] + H2O2 [mitochondria] | several | - | ACOX1 | -
(reversible) (No2) | 0.0095785 prot_O95573 [extracellular] + pmet_HMR_1158_REV [mitochondria] -> 5-oxo-12(R)-hydroxy-eicosa-(8E,10E,14Z)-trienoyl-CoA [mitochondria] + AMP [mitochondria] + PPi [mitochondria] | several | - | ACSL3 | -
(reversible) (No3) | 0.0095785 prot_O14975 [extracellular] + pmet_HMR_1158_REV [mitochondria] -> 5-oxo-12(R)-hydroxy-eicosa-(8E,10E,14Z)-trienoyl-CoA [mitochondria] + AMP [mitochondria] + PPi [mitochondria] | several | - | SLC27A2 | -
(reversible) (No4) | 0.0095785 prot_P33121 [extracellular] + pmet_HMR_1158_REV [mitochondria] -> 5-oxo-12(R)-hydroxy-eicosa-(8E,10E,14Z)-trienoyl-CoA [mitochondria] + AMP [mitochondria] + PPi [mitochondria] | several | - | ACSL1 | -
(reversible) (No5) | 0.0095785 prot_Q9ULC5 [extracellular] + pmet_HMR_1158_REV [mitochondria] -> 5-oxo-12(R)-hydroxy-eicosa-(8E,10E,14Z)-trienoyl-CoA [mitochondria] + AMP [mitochondria] + PPi [mitochondria] | several | - | ACSL5 | -
(reversible) (No2) | 2.2694e-06 prot_P20815 [extracellular] + pmet_HMR_1154_REV [mitochondria] -> 6,7-dihydro-5-oxo-LTB4 [mitochondria] + H+ [mitochondria] + NADPH [mitochondria] | several | - | CYP3A5 | -
(reversible) (No3) | 2.2694e-06 prot_Q16678 [extracellular] + pmet_HMR_1154_REV [mitochondria] -> 6,7-dihydro-5-oxo-LTB4 [mitochondria] + H+ [mitochondria] + NADPH [mitochondria] | several | - | CYP1B1 | -
(reversible) (No4) | 2.2694e-06 prot_Q96SQ9 [extracellular] + pmet_HMR_1154_REV [mitochondria] -> 6,7-dihydro-5-oxo-LTB4 [mitochondria] + H+ [mitochondria] + NADPH [mitochondria] | several | - | CYP2S1 | -
(reversible) (No5) | 2.2694e-06 prot_Q9HCS2 [extracellular] + pmet_HMR_1154_REV [mitochondria] -> 6,7-dihydro-5-oxo-LTB4 [mitochondria] + H+ [mitochondria] + NADPH [mitochondria] | several | - | CYP4F12 | -
(reversible) (No6) | 6.5669e-06 prot_P20813 [extracellular] + pmet_HMR_1154_REV [mitochondria] -> 6,7-dihydro-5-oxo-LTB4 [mitochondria] + H+ [mitochondria] + NADPH [mitochondria] | several | - | CYP2B6 | -
(No2) | 2.1786e-05 prot_P20815 [extracellular] + pmet_HMR_1154 [mitochondria] -> 6,7-dihydro-LTB4 [mitochondria] + NADP+ [mitochondria] | several | - | CYP3A5 | -
(No3) | 2.1786e-05 prot_Q16678 [extracellular] + pmet_HMR_1154 [mitochondria] -> 6,7-dihydro-LTB4 [mitochondria] + NADP+ [mitochondria] | several | - | CYP1B1 | -
(No4) | 2.1786e-05 prot_Q96SQ9 [extracellular] + pmet_HMR_1154 [mitochondria] -> 6,7-dihydro-LTB4 [mitochondria] + NADP+ [mitochondria] | several | - | CYP2S1 | -
(No5) | 2.1786e-05 prot_Q9HCS2 [extracellular] + pmet_HMR_1154 [mitochondria] -> 6,7-dihydro-LTB4 [mitochondria] + NADP+ [mitochondria] | several | - | CYP4F12 | -
(No6) | 1.177e-05 prot_P20813 [extracellular] + pmet_HMR_1154 [mitochondria] -> 6,7-dihydro-LTB4 [mitochondria] + NADP+ [mitochondria] | several | - | CYP2B6 | -
(No2) | 2.1786e-05 prot_P20815 [extracellular] + pmet_HMR_1150 [mitochondria] -> 6,7-dihydro-5-oxo-LTB4 [mitochondria] + NADP+ [mitochondria] | several | - | CYP3A5 | -
(No3) | 2.1786e-05 prot_Q16678 [extracellular] + pmet_HMR_1150 [mitochondria] -> 6,7-dihydro-5-oxo-LTB4 [mitochondria] + NADP+ [mitochondria] | several | - | CYP1B1 | -
(No4) | 2.1786e-05 prot_Q96SQ9 [extracellular] + pmet_HMR_1150 [mitochondria] -> 6,7-dihydro-5-oxo-LTB4 [mitochondria] + NADP+ [mitochondria] | several | - | CYP2S1 | -
(No5) | 2.1786e-05 prot_Q9HCS2 [extracellular] + pmet_HMR_1150 [mitochondria] -> 6,7-dihydro-5-oxo-LTB4 [mitochondria] + NADP+ [mitochondria] | several | - | CYP4F12 | -
(No6) | 1.177e-05 prot_P20813 [extracellular] + pmet_HMR_1150 [mitochondria] -> 6,7-dihydro-5-oxo-LTB4 [mitochondria] + NADP+ [mitochondria] | several | - | CYP2B6 | -
(reversible) (No2) | 1.1431e-06 prot_P16152 [extracellular] + pmet_HMR_1147_REV [mitochondria] -> 5-oxo-6-trans-LTB4 [mitochondria] + H+ [mitochondria] + NADPH [mitochondria] | several | - | CBR1 | -
(No2) | 1.5518e-06 prot_P16152 [extracellular] + pmet_HMR_1147 [mitochondria] -> 6-trans-LTB4 [mitochondria] + NADP+ [mitochondria] | several | - | CBR1 | -
(arm) | 5-oxo-6-trans-LTB4 + H+ + NADPH -> pmet_HMR_1148 | peroxisome | - | DHRS4 or CBR1 | -
(No1) | 1.5518e-06 prot_Q9BTZ2 [extracellular] + pmet_HMR_1148 [peroxisome] -> 6-trans-LTB4 [peroxisome] + NADP+ [peroxisome] | several | - | DHRS4 | -
(reversible) (arm) | 6-trans-LTB4 + NADP+ -> pmet_HMR_1148_REV | peroxisome | - | DHRS4 or CBR1 | -
(reversible) (No1) | 1.1431e-06 prot_Q9BTZ2 [extracellular] + pmet_HMR_1148_REV [peroxisome] -> 5-oxo-6-trans-LTB4 [peroxisome] + H+ [peroxisome] + NADPH [peroxisome] | several | - | DHRS4 | -
(arm) | 5-oxo-6-trans-LTB4 + H+ + NADPH -> pmet_HMR_1152 | peroxisome | - | CYP2D6 or CYP3A5 or CYP1B1 or CYP2S1 or CYP4F12 or CYP2B6 | -
(No1) | 2.1786e-05 prot_P10635 [extracellular] + pmet_HMR_1152 [peroxisome] -> 6,7-dihydro-5-oxo-LTB4 [peroxisome] + NADP+ [peroxisome] | several | - | CYP2D6 | -
(arm) | 6,7-dihydro-5-oxo-LTB4 + H+ + NADPH -> pmet_HMR_1156 | peroxisome | - | CYP2D6 or CYP3A5 or CYP1B1 or CYP2S1 or CYP4F12 or CYP2B6 | -
(No1) | 2.1786e-05 prot_P10635 [extracellular] + pmet_HMR_1156 [peroxisome] -> 6,7-dihydro-LTB4 [peroxisome] + NADP+ [peroxisome] | several | - | CYP2D6 | -
(reversible) (arm) | 6,7-dihydro-LTB4 + NADP+ -> pmet_HMR_1156_REV | peroxisome | - | CYP2D6 or CYP3A5 or CYP1B1 or CYP2S1 or CYP4F12 or CYP2B6 | -
(reversible) (No1) | 2.2694e-06 prot_P10635 [extracellular] + pmet_HMR_1156_REV [peroxisome] -> 6,7-dihydro-5-oxo-LTB4 [peroxisome] + H+ [peroxisome] + NADPH [peroxisome] | several | - | CYP2D6 | -
(reversible) (arm) | 6,7-dihydro-5-oxo-LTB4 + NADP+ -> pmet_HMR_1152_REV | peroxisome | - | CYP2D6 or CYP3A5 or CYP1B1 or CYP2S1 or CYP4F12 or CYP2B6 | -
(reversible) (No1) | 2.2694e-06 prot_P10635 [extracellular] + pmet_HMR_1152_REV [peroxisome] -> 5-oxo-6-trans-LTB4 [peroxisome] + H+ [peroxisome] + NADPH [peroxisome] | several | - | CYP2D6 | -
(reversible) (No2) | 2.2694e-06 prot_P20815 [extracellular] + pmet_HMR_1152_REV [peroxisome] -> 5-oxo-6-trans-LTB4 [peroxisome] + H+ [peroxisome] + NADPH [peroxisome] | several | - | CYP3A5 | -
(reversible) (No3) | 2.2694e-06 prot_Q16678 [extracellular] + pmet_HMR_1152_REV [peroxisome] -> 5-oxo-6-trans-LTB4 [peroxisome] + H+ [peroxisome] + NADPH [peroxisome] | several | - | CYP1B1 | -
(reversible) (No4) | 2.2694e-06 prot_Q96SQ9 [extracellular] + pmet_HMR_1152_REV [peroxisome] -> 5-oxo-6-trans-LTB4 [peroxisome] + H+ [peroxisome] + NADPH [peroxisome] | several | - | CYP2S1 | -
(reversible) (No5) | 2.2694e-06 prot_Q9HCS2 [extracellular] + pmet_HMR_1152_REV [peroxisome] -> 5-oxo-6-trans-LTB4 [peroxisome] + H+ [peroxisome] + NADPH [peroxisome] | several | - | CYP4F12 | -
(reversible) (No6) | 6.5669e-06 prot_P20813 [extracellular] + pmet_HMR_1152_REV [peroxisome] -> 5-oxo-6-trans-LTB4 [peroxisome] + H+ [peroxisome] + NADPH [peroxisome] | several | - | CYP2B6 | -
(reversible) (arm) | 6,7-dihydro-5-oxo-LTB4 + ATP + CoA -> pmet_HMR_1160_REV | peroxisome | - | ACSL4 or ACSL3 or SLC27A2 or ACSL1 or ACSL5 | -
(reversible) (No1) | 0.0095785 prot_O60488 [extracellular] + pmet_HMR_1160_REV [peroxisome] -> 5-oxo-12(R)-hydroxy-eicosa-(8E,10E,14Z)-trienoyl-CoA [peroxisome] + AMP [peroxisome] + PPi [peroxisome] | several | - | ACSL4 | -
(arm) | 5-oxo-12(R)-hydroxy-eicosa-(8E,10E,14Z)-trienoyl-CoA + AMP + PPi -> pmet_HMR_1160 | peroxisome | - | ACSL4 or ACSL3 or SLC27A2 or ACSL1 or ACSL5 | -
(No1) | 0.00023148 prot_O60488 [extracellular] + pmet_HMR_1160 [peroxisome] -> 6,7-dihydro-5-oxo-LTB4 [peroxisome] + ATP [peroxisome] + CoA [peroxisome] | several | - | ACSL4 | -
(No2) | 0.00023148 prot_O95573 [extracellular] + pmet_HMR_1160 [peroxisome] -> 6,7-dihydro-5-oxo-LTB4 [peroxisome] + ATP [peroxisome] + CoA [peroxisome] | several | - | ACSL3 | -
(No3) | 0.00023148 prot_O14975 [extracellular] + pmet_HMR_1160 [peroxisome] -> 6,7-dihydro-5-oxo-LTB4 [peroxisome] + ATP [peroxisome] + CoA [peroxisome] | several | - | SLC27A2 | -
(No4) | 0.00023148 prot_P33121 [extracellular] + pmet_HMR_1160 [peroxisome] -> 6,7-dihydro-5-oxo-LTB4 [peroxisome] + ATP [peroxisome] + CoA [peroxisome] | several | - | ACSL1 | -
(No5) | 0.00023148 prot_Q9ULC5 [extracellular] + pmet_HMR_1160 [peroxisome] -> 6,7-dihydro-5-oxo-LTB4 [peroxisome] + ATP [peroxisome] + CoA [peroxisome] | several | - | ACSL5 | -
(arm) | 5-oxo-12(R)-hydroxy-eicosa-(8E,10E,14Z)-trienoyl-CoA + O2 -> pmet_HMR_1162 | peroxisome | - | ACOX3 or ACOX1 | -
(No1) | 12.8601 prot_O15254 [extracellular] + pmet_HMR_1162 [peroxisome] -> 5-oxo-12(R)-hydroxy-eicosa-(2E,8E,10E,14Z)-tetraenoyl-CoA [peroxisome] + H2O2 [peroxisome] | several | - | ACOX3 | -
(No1) | 5-oxo-12(R)-hydroxy-eicosa-(2E,8E,10E,14Z)-tetraenoyl-CoA [peroxisome] + H2O [peroxisome] + 1.5288e-07 prot_P40939 [extracellular] + 1.5288e-07 prot_Q08426 [extracellular] + 1.5288e-07 prot_O75521 [extracellular] + 1.5288e-07 prot_P42126 [extracellular] -> 3(S),12(R)-dihydroxy-5-oxo-eicosa-(8E,10E,14Z)-trienoyl-CoA [peroxisome] | several | - | HADHA and EHHADH and ECI1 and ECI2 | -
(No1) | 3(S),12(R)-dihydroxy-5-oxo-eicosa-(8E,10E,14Z)-trienoyl-CoA [peroxisome] + NAD+ [peroxisome] + 1.5288e-07 prot_Q08426 [extracellular] + 1.5288e-07 prot_P09110 [extracellular] + 1.5288e-07 prot_P51659 [extracellular] -> 3,5-dioxo-12(R)-hydroxy-eicosa-(8E,10E,14Z)-trienoyl-CoA [peroxisome] + H+ [peroxisome] + NADH [peroxisome] | several | - | ACAA1 and EHHADH and HSD17B4 | -
(No1) | 3,5-dioxo-12(R)-hydroxy-eicosa-(8E,10E,14Z)-trienoyl-CoA [peroxisome] + CoA [peroxisome] + 1.8769e-05 prot_P09110 [extracellular] + 1.8769e-05 prot_Q9ULV0 [extracellular] -> 3-oxo-10(R)-hydroxy-octadeca-(6E,8E,12Z)-trienoyl-CoA [peroxisome] + acetyl-CoA [peroxisome] | several | - | ACAA1 and MYO5B | -
(arm) | 3-oxo-10(R)-hydroxy-octadeca-(6E,8E,12Z)-trienoyl-CoA + H2O -> pmet_HMR_1171 | peroxisome | - | ACOT7 or ACOT2 or ACOT1 | -
(No1) | 8.4175e-07 prot_O00154 [extracellular] + pmet_HMR_1171 [peroxisome] -> 3-oxo-10(R)-hydroxy-octadeca-(6E,8E,12Z)-trienoate [peroxisome] + CoA [peroxisome] + H+ [peroxisome] | several | - | ACOT7 | -
(No2) | 8.4175e-07 prot_P49753 [extracellular] + pmet_HMR_1171 [peroxisome] -> 3-oxo-10(R)-hydroxy-octadeca-(6E,8E,12Z)-trienoate [peroxisome] + CoA [peroxisome] + H+ [peroxisome] | several | - | ACOT2 | -
(No3) | 8.4175e-07 prot_Q86TX2 [extracellular] + pmet_HMR_1171 [peroxisome] -> 3-oxo-10(R)-hydroxy-octadeca-(6E,8E,12Z)-trienoate [peroxisome] + CoA [peroxisome] + H+ [peroxisome] | several | - | ACOT1 | -
(No2) | 12.8601 prot_Q15067 [extracellular] + pmet_HMR_1162 [peroxisome] -> 5-oxo-12(R)-hydroxy-eicosa-(2E,8E,10E,14Z)-tetraenoyl-CoA [peroxisome] + H2O2 [peroxisome] | several | - | ACOX1 | -
(reversible) (No2) | 0.0095785 prot_O95573 [extracellular] + pmet_HMR_1160_REV [peroxisome] -> 5-oxo-12(R)-hydroxy-eicosa-(8E,10E,14Z)-trienoyl-CoA [peroxisome] + AMP [peroxisome] + PPi [peroxisome] | several | - | ACSL3 | -
(reversible) (No3) | 0.0095785 prot_O14975 [extracellular] + pmet_HMR_1160_REV [peroxisome] -> 5-oxo-12(R)-hydroxy-eicosa-(8E,10E,14Z)-trienoyl-CoA [peroxisome] + AMP [peroxisome] + PPi [peroxisome] | several | - | SLC27A2 | -
(reversible) (No4) | 0.0095785 prot_P33121 [extracellular] + pmet_HMR_1160_REV [peroxisome] -> 5-oxo-12(R)-hydroxy-eicosa-(8E,10E,14Z)-trienoyl-CoA [peroxisome] + AMP [peroxisome] + PPi [peroxisome] | several | - | ACSL1 | -
(reversible) (No5) | 0.0095785 prot_Q9ULC5 [extracellular] + pmet_HMR_1160_REV [peroxisome] -> 5-oxo-12(R)-hydroxy-eicosa-(8E,10E,14Z)-trienoyl-CoA [peroxisome] + AMP [peroxisome] + PPi [peroxisome] | several | - | ACSL5 | -
(reversible) (No2) | 2.2694e-06 prot_P20815 [extracellular] + pmet_HMR_1156_REV [peroxisome] -> 6,7-dihydro-5-oxo-LTB4 [peroxisome] + H+ [peroxisome] + NADPH [peroxisome] | several | - | CYP3A5 | -
(reversible) (No3) | 2.2694e-06 prot_Q16678 [extracellular] + pmet_HMR_1156_REV [peroxisome] -> 6,7-dihydro-5-oxo-LTB4 [peroxisome] + H+ [peroxisome] + NADPH [peroxisome] | several | - | CYP1B1 | -
(reversible) (No4) | 2.2694e-06 prot_Q96SQ9 [extracellular] + pmet_HMR_1156_REV [peroxisome] -> 6,7-dihydro-5-oxo-LTB4 [peroxisome] + H+ [peroxisome] + NADPH [peroxisome] | several | - | CYP2S1 | -
(reversible) (No5) | 2.2694e-06 prot_Q9HCS2 [extracellular] + pmet_HMR_1156_REV [peroxisome] -> 6,7-dihydro-5-oxo-LTB4 [peroxisome] + H+ [peroxisome] + NADPH [peroxisome] | several | - | CYP4F12 | -
(reversible) (No6) | 6.5669e-06 prot_P20813 [extracellular] + pmet_HMR_1156_REV [peroxisome] -> 6,7-dihydro-5-oxo-LTB4 [peroxisome] + H+ [peroxisome] + NADPH [peroxisome] | several | - | CYP2B6 | -
(No2) | 2.1786e-05 prot_P20815 [extracellular] + pmet_HMR_1156 [peroxisome] -> 6,7-dihydro-LTB4 [peroxisome] + NADP+ [peroxisome] | several | - | CYP3A5 | -
(No3) | 2.1786e-05 prot_Q16678 [extracellular] + pmet_HMR_1156 [peroxisome] -> 6,7-dihydro-LTB4 [peroxisome] + NADP+ [peroxisome] | several | - | CYP1B1 | -
(No4) | 2.1786e-05 prot_Q96SQ9 [extracellular] + pmet_HMR_1156 [peroxisome] -> 6,7-dihydro-LTB4 [peroxisome] + NADP+ [peroxisome] | several | - | CYP2S1 | -
(No5) | 2.1786e-05 prot_Q9HCS2 [extracellular] + pmet_HMR_1156 [peroxisome] -> 6,7-dihydro-LTB4 [peroxisome] + NADP+ [peroxisome] | several | - | CYP4F12 | -
(No6) | 1.177e-05 prot_P20813 [extracellular] + pmet_HMR_1156 [peroxisome] -> 6,7-dihydro-LTB4 [peroxisome] + NADP+ [peroxisome] | several | - | CYP2B6 | -
(No2) | 2.1786e-05 prot_P20815 [extracellular] + pmet_HMR_1152 [peroxisome] -> 6,7-dihydro-5-oxo-LTB4 [peroxisome] + NADP+ [peroxisome] | several | - | CYP3A5 | -
(No3) | 2.1786e-05 prot_Q16678 [extracellular] + pmet_HMR_1152 [peroxisome] -> 6,7-dihydro-5-oxo-LTB4 [peroxisome] + NADP+ [peroxisome] | several | - | CYP1B1 | -
(No4) | 2.1786e-05 prot_Q96SQ9 [extracellular] + pmet_HMR_1152 [peroxisome] -> 6,7-dihydro-5-oxo-LTB4 [peroxisome] + NADP+ [peroxisome] | several | - | CYP2S1 | -
(No5) | 2.1786e-05 prot_Q9HCS2 [extracellular] + pmet_HMR_1152 [peroxisome] -> 6,7-dihydro-5-oxo-LTB4 [peroxisome] + NADP+ [peroxisome] | several | - | CYP4F12 | -
(No6) | 1.177e-05 prot_P20813 [extracellular] + pmet_HMR_1152 [peroxisome] -> 6,7-dihydro-5-oxo-LTB4 [peroxisome] + NADP+ [peroxisome] | several | - | CYP2B6 | -
(reversible) (No2) | 1.1431e-06 prot_P16152 [extracellular] + pmet_HMR_1148_REV [peroxisome] -> 5-oxo-6-trans-LTB4 [peroxisome] + H+ [peroxisome] + NADPH [peroxisome] | several | - | CBR1 | -
(No2) | 1.5518e-06 prot_P16152 [extracellular] + pmet_HMR_1148 [peroxisome] -> 6-trans-LTB4 [peroxisome] + NADP+ [peroxisome] | several | - | CBR1 | -
(arm) | 5-oxo-6-trans-LTB4 + H+ + NADPH -> pmet_HMR_1151 | endoplasmic reticulum | - | CYP2D6 or CYP3A5 or CYP1B1 or CYP2S1 or CYP4F12 or CYP2B6 | -
(No1) | 2.1786e-05 prot_P10635 [extracellular] + pmet_HMR_1151 [endoplasmic reticulum] -> 6,7-dihydro-5-oxo-LTB4 [endoplasmic reticulum] + NADP+ [endoplasmic reticulum] | several | - | CYP2D6 | -
(arm) | 6,7-dihydro-5-oxo-LTB4 + H+ + NADPH -> pmet_HMR_1155 | endoplasmic reticulum | - | CYP2D6 or CYP3A5 or CYP1B1 or CYP2S1 or CYP4F12 or CYP2B6 | -
(No1) | 2.1786e-05 prot_P10635 [extracellular] + pmet_HMR_1155 [endoplasmic reticulum] -> 6,7-dihydro-LTB4 [endoplasmic reticulum] + NADP+ [endoplasmic reticulum] | several | - | CYP2D6 | -
(reversible) (arm) | 6,7-dihydro-LTB4 + NADP+ -> pmet_HMR_1155_REV | endoplasmic reticulum | - | CYP2D6 or CYP3A5 or CYP1B1 or CYP2S1 or CYP4F12 or CYP2B6 | -
(reversible) (No1) | 2.2694e-06 prot_P10635 [extracellular] + pmet_HMR_1155_REV [endoplasmic reticulum] -> 6,7-dihydro-5-oxo-LTB4 [endoplasmic reticulum] + H+ [endoplasmic reticulum] + NADPH [endoplasmic reticulum] | several | - | CYP2D6 | -
(reversible) (arm) | 6,7-dihydro-5-oxo-LTB4 + NADP+ -> pmet_HMR_1151_REV | endoplasmic reticulum | - | CYP2D6 or CYP3A5 or CYP1B1 or CYP2S1 or CYP4F12 or CYP2B6 | -
(reversible) (No1) | 2.2694e-06 prot_P10635 [extracellular] + pmet_HMR_1151_REV [endoplasmic reticulum] -> 5-oxo-6-trans-LTB4 [endoplasmic reticulum] + H+ [endoplasmic reticulum] + NADPH [endoplasmic reticulum] | several | - | CYP2D6 | -
(reversible) (No2) | 2.2694e-06 prot_P20815 [extracellular] + pmet_HMR_1151_REV [endoplasmic reticulum] -> 5-oxo-6-trans-LTB4 [endoplasmic reticulum] + H+ [endoplasmic reticulum] + NADPH [endoplasmic reticulum] | several | - | CYP3A5 | -
(reversible) (No3) | 2.2694e-06 prot_Q16678 [extracellular] + pmet_HMR_1151_REV [endoplasmic reticulum] -> 5-oxo-6-trans-LTB4 [endoplasmic reticulum] + H+ [endoplasmic reticulum] + NADPH [endoplasmic reticulum] | several | - | CYP1B1 | -
(reversible) (No4) | 2.2694e-06 prot_Q96SQ9 [extracellular] + pmet_HMR_1151_REV [endoplasmic reticulum] -> 5-oxo-6-trans-LTB4 [endoplasmic reticulum] + H+ [endoplasmic reticulum] + NADPH [endoplasmic reticulum] | several | - | CYP2S1 | -
(reversible) (No5) | 2.2694e-06 prot_Q9HCS2 [extracellular] + pmet_HMR_1151_REV [endoplasmic reticulum] -> 5-oxo-6-trans-LTB4 [endoplasmic reticulum] + H+ [endoplasmic reticulum] + NADPH [endoplasmic reticulum] | several | - | CYP4F12 | -
(reversible) (No6) | 6.5669e-06 prot_P20813 [extracellular] + pmet_HMR_1151_REV [endoplasmic reticulum] -> 5-oxo-6-trans-LTB4 [endoplasmic reticulum] + H+ [endoplasmic reticulum] + NADPH [endoplasmic reticulum] | several | - | CYP2B6 | -
(reversible) (arm) | 6,7-dihydro-5-oxo-LTB4 + ATP + CoA -> pmet_HMR_1159_REV | endoplasmic reticulum | - | ACSL4 or ACSL3 or SLC27A2 or ACSL1 or ACSL5 | -
(reversible) (No1) | 0.0095785 prot_O60488 [extracellular] + pmet_HMR_1159_REV [endoplasmic reticulum] -> 5-oxo-12(R)-hydroxy-eicosa-(8E,10E,14Z)-trienoyl-CoA [endoplasmic reticulum] + AMP [endoplasmic reticulum] + PPi [endoplasmic reticulum] | several | - | ACSL4 | -
(arm) | 5-oxo-12(R)-hydroxy-eicosa-(8E,10E,14Z)-trienoyl-CoA + AMP + PPi -> pmet_HMR_1159 | endoplasmic reticulum | - | ACSL4 or ACSL3 or SLC27A2 or ACSL1 or ACSL5 | -
(No1) | 0.00023148 prot_O60488 [extracellular] + pmet_HMR_1159 [endoplasmic reticulum] -> 6,7-dihydro-5-oxo-LTB4 [endoplasmic reticulum] + ATP [endoplasmic reticulum] + CoA [endoplasmic reticulum] | several | - | ACSL4 | -
(No2) | 0.00023148 prot_O95573 [extracellular] + pmet_HMR_1159 [endoplasmic reticulum] -> 6,7-dihydro-5-oxo-LTB4 [endoplasmic reticulum] + ATP [endoplasmic reticulum] + CoA [endoplasmic reticulum] | several | - | ACSL3 | -
(No3) | 0.00023148 prot_O14975 [extracellular] + pmet_HMR_1159 [endoplasmic reticulum] -> 6,7-dihydro-5-oxo-LTB4 [endoplasmic reticulum] + ATP [endoplasmic reticulum] + CoA [endoplasmic reticulum] | several | - | SLC27A2 | -

Subsystem: Leukotriene metabolism